One subsystem of SRR9275430.asm1 (Gibbons-Lab/2021_microbiome_course_data), a genome-scale metabolic model of an organism or community that the file does not name: 20 reactions and 16 genes.
The model file names no subsystems; reactions are grouped by the subsystem or pathway that their identifiers have in BiGG, VMH, KEGG or MetaCyc, so a group may be only a fragment of its pathway.

- (S)-3-Hydroxyisobutyryl-CoA + H2O -> 3-Hydroxy-2-methylpropanoate + CoA + H+ in the cytosol. 3-hydroxyisobutyryl-CoA hydrolase (EC 3.1.2.4), no gene assigned.
- 2 Isobutyryl-CoA + O2 -> 2 2-Methylprop-2-enoyl-CoA + 2 H2O in the cytosol. Acyl CoA dehydrogenase  isobutyryl CoA (EC 1.3.99.2), no gene assigned.
- (R)-2,3-Dihydroxy-3-methylbutanoate -> 3-Methyl-2-oxobutanoate + H2O in the cytosol. Dihydroxy-acid dehydratase (2,3-dihydroxy-3-methylbutanoate) (EC 4.2.1.9), encoded by k141_36_5.
- 3-Methyl-2-oxobutanoate + Acetyl-CoA + H2O -> 3-Carboxy-3-hydroxy-4-methylpentanoate + CoA + H+ in the cytosol. 2-isopropylmalate synthase (EC 2.3.3.13), encoded by k141_50_54.
- 2-Isopropylmaleate + H2O <-> 3-Carboxy-3-hydroxy-4-methylpentanoate in the cytosol. 2-isopropylmalate hydratase (EC 4.2.1.33), encoded by k141_29_22 or k141_29_23 or (k141_29_22 and k141_29_23).
- 2-Oxoglutarate + L-Valine <-> 3-Methyl-2-oxobutanoate + L-Glutamate in the cytosol. Valine transaminase (EC 2.6.1.42, 2.6.1.6), encoded by k141_49_119.
- 3-Methyl-2-oxobutanoate + L-Alanine <-> Pyruvate + L-Valine in the cytosol. Valine-pyruvate aminotransferase (EC 2.6.1.66), encoded by k141_27_20 or k141_62_150.
- 2-Oxobutanoate + H+ + Pyruvate -> (S)-2-Aceto-2-hydroxybutanoate + CO2 in the cytosol. 2-aceto-2-hydroxybutanoate synthase (EC 2.2.1.6), encoded by k141_63_63 or k141_63_64 or (k141_63_63 and k141_63_64).
- (S)-2-Aceto-2-hydroxybutanoate + H+ + NADPH <-> (R)-2,3-Dihydroxy-3-methylpentanoate + NADP+ in the cytosol. Ketol-acid reductoisomerase (2-Acetolactate) (EC 1.1.1.86), encoded by k141_50_10 or k141_50_9.
- (R)-2,3-Dihydroxy-3-methylpentanoate -> (S)-3-Methyl-2-oxopentanoate + H2O in the cytosol. Dihydroxy-acid dehydratase (2,3-dihydroxy-3-methylpentanoate) (EC 4.2.1.9), encoded by k141_36_5.
- 2-Oxoglutarate + L-Isoleucine <-> (S)-3-Methyl-2-oxopentanoate + L-Glutamate in the cytosol. Isoleucine transaminase (EC 2.6.1.42), encoded by k141_49_119.
- 2-Oxoglutarate + L-Leucine <-> 4-Methyl-2-oxopentanoate + L-Glutamate in the cytosol. Leucine transaminase (EC 2.6.1.42, 2.6.1.6, 2.6.1.67), encoded by k141_49_119.
- H+ + 2 Pyruvate -> (S)-2-Acetolactate + CO2 in the cytosol. Acetolactate synthase (EC 2.2.1.6), encoded by k141_63_63 or k141_63_64 or (k141_63_63 and k141_63_64).
- (R)-2,3-Dihydroxy-3-methylbutanoate + NADP+ <-> (S)-2-Acetolactate + H+ + NADPH in the cytosol. Ketol-acid reductoisomerase (2,3-dihydroxy-3-methylbutanoate) (EC 1.1.1.383, 1.1.1.86), encoded by k141_50_10 or k141_50_9.
- 2 methylbutyraldehyde + NADH <-> H+ + Isobutanol + NAD+ in the cytosol. IBHH, encoded by k141_23_10 or k141_23_104.
- 3-Carboxy-2-hydroxy-4-methylpentanoate + NAD+ -> 3-Carboxy-4-methyl-2-oxopentanoate + H+ + NADH in the cytosol. 3-isopropylmalate dehydrogenase (EC 1.1.1.85), encoded by k141_69_50.
- 3-Carboxy-4-methyl-2-oxopentanoate + H+ -> 4-Methyl-2-oxopentanoate + CO2 in the cytosol. 2-Oxo-4-methyl-3-carboxypentanoate decarboxylation (EC 1.1.1.85), encoded by k141_69_50 (can also be spontaneous).
- 3-Carboxy-2-hydroxy-4-methylpentanoate <-> 2-Isopropylmaleate + H2O in the cytosol. 3-isopropylmalate dehydratase (EC 4.2.1.33), encoded by k141_29_22 or k141_29_23 or (k141_29_22 and k141_29_23).
- L-Threonine -> 2-Oxobutanoate + Ammonium in the cytosol. L-threonine deaminase (EC 4.3.1.19), encoded by k141_62_22 or k141_63_63 or k141_63_64 or k141_73_22.
- 2-Oxobutanoate + Hydroxy ethyl Thiamin diphosphate -> (S)-2-Aceto-2-hydroxybutanoate + Thiamine diphosphate in the cytosol. Isoleucine biosynthesi step i, encoded by k141_63_63 or (k141_63_63 and k141_63_64).

Subsystem: Valine, leucine, and isoleucine metabolism